Path2Models BMID000000142754: Phenylalanine, tyrosine and tryptophan biosynthesis
Organism: Mycobacterium sp. MOTT36Y
29 reactions and 22 genes.
The model assigns no subsystems; reactions are grouped by the KEGG pathway of their KEGG reaction, so a group may be only a fragment of its pathway. Arrows are two-way because the pipeline did not curate directions.

reaction | equation | compartment | EC | gene rule | PMID
MNXR5139_i: L-serine hydro-lyase [adding 1-C-(indol-3-yl)glycerol 3-phosphate; L-tryptophan and glyceraldehyde-3-phosphate-forming] | H2O + D-glyceraldehyde 3-phosphate + L-tryptophan zwitterion <=> L-serine + (1S,2R)-1-C-(indol-3-yl)glycerol 3-phosphate(2-) | intracellular | 4.2.1.20 | W7S_14955 or W7S_14960 | -
MNXR5141_i: (1S,2R)-1-C-(indol-3-yl)glycerol 3-phosphate D-glyceraldehyde-3-phosphate-lyase | indole + D-glyceraldehyde 3-phosphate <=> (1S,2R)-1-C-(indol-3-yl)glycerol 3-phosphate(2-) | intracellular | 4.1.2.8, 4.2.1.20 | W7S_14955 | -
MNXR3091_i: 1-(2-Carboxyphenylamino)-1-deoxy-D-ribulose-5-phosphate carboxy-lyase(cyclizing) | H(+) + 1-(2-carboxylatophenylamino)-1-deoxy-D-ribulose 5-phosphate(3-) <=> CO(2) + H2O + (1S,2R)-1-C-(indol-3-yl)glycerol 3-phosphate(2-) | intracellular | 4.1.1.48 | W7S_14965 | -
MNXR4404_i: prephenate hydro-lyase (decarboxylating; phenylpyruvate-forming) | H(+) + prephenate <=> CO(2) + H2O + keto-phenylpyruvate | intracellular | 1.3.1.12, 4.2.1.51, 4.2.1.91 | W7S_00955 | -
MNXR8552_i: L-arogenate hydro-lyase (decarboxylating; L-phenylalanine-forming) | H(+) + L-arogenate(1-) <=> CO(2) + H2O + L-phenylalanine | intracellular | 4.2.1.51, 4.2.1.91 | W7S_00955 | -
MNXR4402_i: Prephenate:NAD+ oxidoreductase(decarboxylating) | prephenate + NAD(+) <=> NADH(2-) + CO(2) + 3-(4-hydroxyphenyl)pyruvate | intracellular | 1.3.1.12, 1.3.1.43, 1.3.1.52 | W7S_01385 | -
MNXR32524_i: L-tyrosine:2-oxoglutarate aminotransferase | 2-oxoglutarate + L-tyrosine zwitterion <=> 3-(4-hydroxyphenyl)pyruvate + L-glutamate | intracellular | 2.6.1.1, 2.6.1.5, 2.6.1.57, 2.6.1.9 | W7S_01250 or W7S_10320 or W7S_15020 or W7S_21540 | -
MNXR4403_i: Prephenate:NADP+ oxidoreductase(decarboxylating) | CO(2) + 3-(4-hydroxyphenyl)pyruvate + NADPH <=> NADP(+) + prephenate | intracellular | 1.3.1.13, 1.3.1.43 | W7S_01385 | -
MNXR55917_i: Shikimate:NADP+ 3-oxidoreductase | H(+) + NADPH + 3-Dehydroshikimate <=> NADP(+) + shikimate | intracellular | 1.1.1.25, 1.1.1.282 | W7S_16340 | -
MNXR4842_i: ATP:shikimate 3-phosphotransferase | H(+) + 3-phosphoshikimate + ADP <=> ATP + shikimate | intracellular | 2.7.1.71 | W7S_16320 | -
MNXR59365_i: Shikimate:pyrroloquinoline-quinone 3-oxidoreductase | 3-Dehydroshikimate + pyrroloquinoline quinol(3-) <=> pyrroloquinoline quinone + shikimate | intracellular | 1.1.5.8, 1.1.99.25 | W7S_16340 | -
MNXR56274_i: shikimate:NAD+ 3-oxidoreductase | H(+) + NADH(2-) + 3-Dehydroshikimate <=> shikimate + NAD(+) | intracellular | 1.1.1.-, 1.1.1.25, 1.1.1.282 | W7S_16340 | -
MNXR7121_i: L-phenylalanine:NAD+ oxidoreductase (deaminating) | H2O + NAD(+) + L-phenylalanine <=> H(+) + NADH(2-) + NH4(+) + keto-phenylpyruvate | intracellular | 1.4.1.20, 1.4.1.9 | W7S_01250 or W7S_10320 or W7S_15020 or W7S_21540 | -
MNXR729_i: chorismate pyruvate-lyase (amino-accepting; anthranilate-forming) | H(+) + anthranilate + H2O + pyruvate <=> NH4(+) + chorismate(2-) | intracellular | 4.1.3.27 | W7S_14975 | -
MNXR1160_i: 5-O-(1-Carboxyvinyl)-3-phosphoshikimate phosphate-lyase (chorismate-forming) | chorismate(2-) + phosphate <=> 5-O-(1-carboxylatovinyl)-3-phosphonatoshikimate | intracellular | 4.2.3.5 | W7S_16325 | -
MNXR4464_i: Phosphoenolpyruvate:3-phosphoshikimate 5-O-(1-carboxyvinyl)-transferase | 3-phosphoshikimate + phosphoenolpyruvate <=> 5-O-(1-carboxylatovinyl)-3-phosphonatoshikimate + phosphate | intracellular | 2.5.1.19 | W7S_20200 | -
MNXR32743_i: Chorismate pyruvate-lyase (amino-accepting) | H(+) + anthranilate + pyruvate + L-glutamate <=> chorismate(2-) + L-glutamine zwitterion | intracellular | 4.1.3.27 | W7S_14975 | -
MNXR1159_i: Chorismate pyruvatemutase | chorismate(2-) <=> prephenate | intracellular | 5.4.99.5 | W7S_04645 or W7S_12865 | -
MNXR10200_i: L-Phenylalanine:oxygen oxidoreductase (deaminating) | H2O + dioxygen + L-phenylalanine <=> NH4(+) + keto-phenylpyruvate + hydrogen peroxide | intracellular | 1.4.3.2 | W7S_01250 or W7S_10320 or W7S_15020 or W7S_21540 | -
MNXR14134_i: L-Tyrosine:oxygen oxidoreductase (deaminating) | H(+) + H2O + dioxygen + L-tyrosine zwitterion <=> H(+) + NH4(+) + 3-(4-hydroxyphenyl)pyruvate + hydrogen peroxide | intracellular | 1.4.3.2 | W7S_01250 or W7S_10320 or W7S_15020 or W7S_21540 | -
MNXR18726_i: L-tyrosine:pyruvate aminotransferase | pyruvate + L-tyrosine zwitterion <=> 3-(4-hydroxyphenyl)pyruvate + L-alanine zwitterion | intracellular | 2.6.1.58 | W7S_01250 or W7S_10320 or W7S_15020 or W7S_21540 | -
MNXR8072_i: L-phenylalanine:pyruvate aminotransferase | pyruvate + L-phenylalanine <=> keto-phenylpyruvate + L-alanine zwitterion | intracellular | 2.6.1.58 | W7S_01250 or W7S_10320 or W7S_15020 or W7S_21540 | -
MNXR32168_i: L-Phenylalanine:2-oxoglutarate aminotransferase | 2-oxoglutarate + L-phenylalanine <=> keto-phenylpyruvate + L-glutamate | intracellular | 2.6.1.1, 2.6.1.24, 2.6.1.42, 2.6.1.5, 2.6.1.57, 2.6.1.58, 2.6.1.60, 2.6.1.7, 2.6.1.9 | W7S_01250 or W7S_10320 or W7S_15020 or W7S_21540 | -
MNXR5140_i: L-serine hydro-lyase (adding indole; L-tryptophan-forming) | H2O + L-tryptophan zwitterion <=> indole + L-serine | intracellular | 4.2.1.122, 4.2.1.20 | W7S_14960 or W7S_14955 | -
MNXR1486_i: Phosphoenolpyruvate:D-erythrose-4-phosphate C-(1-carboxyvinyl)transferase (phosphate hydrolysing, 2-carboxy-2-oxoethyl-forming) | H2O + D-erythrose 4-phosphate(2-) + phosphoenolpyruvate <=> 7-phospho-2-dehydro-3-deoxy-D-arabino-heptonate + phosphate | intracellular | 2.5.1.54, 4.1.2.15 | W7S_09325 or W7S_10760 | -
MNXR1594_i: 2-Dehydro-3-deoxy-D-arabino-heptonate 7-phosphate phosphate-lyase (cyclyzing) | (-)-3-dehydroquinate + phosphate <=> 7-phospho-2-dehydro-3-deoxy-D-arabino-heptonate | intracellular | 4.2.3.4, 4.6.1.3 | W7S_16315 | -
MNXR55047_i: N-(5-Phospho-D-ribosyl)anthranilate:pyrophosphate phosphoribosyl-transferase | anthranilate + 5-phosphoribosyl diphosphate <=> diphosphate(3-) + N-(5-phosphonato-beta-D-ribosyl)anthranilate | intracellular | 2.4.2.18 | W7S_10690 | -
MNXR4422_i: N-(5-Phospho-beta-D-ribosyl)anthranilate ketol-isomerase | N-(5-phosphonato-beta-D-ribosyl)anthranilate <=> 1-(2-carboxylatophenylamino)-1-deoxy-D-ribulose 5-phosphate(3-) | intracellular | 5.3.1.24 | W7S_15005 | -
MNXR55233_i: 3-Dehydroquinate hydro-lyase | H2O + 3-Dehydroshikimate <=> (-)-3-dehydroquinate | intracellular | 4.2.1.10 | W7S_16310 | -

Genes: W7S_14955, W7S_14960, W7S_01250, W7S_10320, W7S_15020, W7S_21540, W7S_09325, W7S_10760, W7S_16325, W7S_14965, W7S_15005, W7S_10690, W7S_14975, W7S_04645, W7S_12865, W7S_00955, W7S_01385, W7S_20200, W7S_16320, W7S_16340, W7S_16310, W7S_16315